C3M10 (sirno/niche_expansion_data): Murein Biosynthesis
Organism: an organism or community that the file does not name
13 reactions and 11 genes.
The model file names no subsystems; reactions are grouped by the subsystem or pathway that their identifiers have in BiGG, VMH, KEGG or MetaCyc, so a group may be only a fragment of its pathway.

1. N-Acetylneuraminate pyruvate-lyase, EC 2.5.1.56
   N-Acetyl-D-mannosamine + H2O + Phosphoenolpyruvate -> N-Acetylneuraminate + Phosphate  (cytosol)
   Genes: SEED_fig_6666666_304727_peg_3328 or SEED_fig_6666666_304727_peg_3332

2. Murein D,D-carboxypeptidase (murein5p3p) (periplasm), EC 3.4.16.4
   H2O + Two linked disacharide pentapeptide and tripeptide murein units (uncrosslinked, middle of chain) -> D-Alanine + Two linked disacharide tetrapeptide and tripeptide murein units (uncrosslinked, middle of chain)  (periplasm)
   Genes: SEED_fig_6666666_304727_peg_1974 or SEED_fig_6666666_304727_peg_3550 or SEED_fig_6666666_304727_peg_3761

3. Murein L,D-carboxypeptidase (murein4p3p) (periplasm), EC 3.4.17.13
   H2O + Two linked disacharide tetrapeptide and tripeptide murein units (uncrosslinked, middle of chain) -> D-Alanine + Two linked disacharide tripeptide murein units (uncrosslinked, middle of chain)  (periplasm)

4. Murein polymerizing transglycosylase
   2 Undecaprenyl-diphospho-N-acetylmuramoyl-(N-acetylglucosamine)-L-ala-D-glu-meso-2,6-diaminopimeloyl-D-ala-D-ala [cytosol] -> 2 H+ [cytosol] + 2 Undecaprenyl diphosphate [cytosol] + Two linked disacharide pentapeptide murein units (uncrosslinked, middle of chain) [periplasm]
   Genes: SEED_fig_6666666_304727_peg_1210 or SEED_fig_6666666_304727_peg_1831 or SEED_fig_6666666_304727_peg_19 or SEED_fig_6666666_304727_peg_3605 or (SEED_fig_6666666_304727_peg_1210 and SEED_fig_6666666_304727_peg_3605)

5. Murein crosslinking transpeptidase 1A:(A2pm->D-ala) (periplasm)
   Two linked disacharide pentapeptide murein units (uncrosslinked, middle of chain) -> D-Alanine + Two disacharide linked murein units, pentapeptide crosslinked tetrapeptide (A2pm->D-ala) (middle of chain)  (periplasm)
   Genes: SEED_fig_6666666_304727_peg_3585

6. Murein D,D-carboxypeptidase (murein5px4p) (periplasm), EC 3.4.16.4
   H2O + Two disacharide linked murein units, pentapeptide crosslinked tetrapeptide (A2pm->D-ala) (middle of chain) -> D-Alanine + Two disacharide linked murein units, tetrapeptide corsslinked tetrapeptide (A2pm->D-ala) (middle of chain)  (periplasm)
   Genes: SEED_fig_6666666_304727_peg_1974 or SEED_fig_6666666_304727_peg_3550 or SEED_fig_6666666_304727_peg_3761

7. Murein crosslinking transpeptidase 1B:(A2pm->A2pm) (periplasm)
   Two linked disacharide pentapeptide murein units (uncrosslinked, middle of chain) -> D-Alanyl-D-alanine + Two disacharide linked murein units, pentapeptide corsslinked tripeptide (A2pm->A2pm) (middle of chain)  (periplasm)
   Genes: SEED_fig_6666666_304727_peg_3585

8. Murein D,D-carboxypeptidase (murein5p5p) (periplasm), EC 3.4.16.4
   H2O + Two linked disacharide pentapeptide murein units (uncrosslinked, middle of chain) -> D-Alanine + Two linked disacharide pentapeptide and tetrapeptide murein units (uncrosslinked, middle of chain)  (periplasm)
   Genes: SEED_fig_6666666_304727_peg_1974 or SEED_fig_6666666_304727_peg_3550 or SEED_fig_6666666_304727_peg_3761

9. Murein D,D-carboxypeptidase (murein5p4p) (periplasm), EC 3.4.16.4
   H2O + Two linked disacharide pentapeptide and tetrapeptide murein units (uncrosslinked, middle of chain) -> D-Alanine + Two linked disacharide tetrapeptide murein units (uncrosslinked, middle of chain)  (periplasm)
   Genes: SEED_fig_6666666_304727_peg_1974 or SEED_fig_6666666_304727_peg_3550 or SEED_fig_6666666_304727_peg_3761

10. Murein L,D-carboxypeptidase (murein4p4p) (periplasm), EC 3.4.17.13
   H2O + Two linked disacharide tetrapeptide murein units (uncrosslinked, middle of chain) -> D-Alanine + Two linked disacharide tetrapeptide and tripeptide murein units (uncrosslinked, middle of chain)  (periplasm)

11. Murein polymerizing transglycosylase 2 (three linked units)
   Undecaprenyl-diphospho-N-acetylmuramoyl-(N-acetylglucosamine)-L-ala-D-glu-meso-2,6-diaminopimeloyl-D-ala-D-ala [cytosol] + Two linked disacharide pentapeptide murein units (uncrosslinked, middle of chain) [periplasm] -> H+ [cytosol] + Undecaprenyl diphosphate [cytosol] + Three linked disacharide pentapeptide murein units (uncrosslinked, middle of chain) [periplasm]
   Genes: SEED_fig_6666666_304727_peg_1210 or SEED_fig_6666666_304727_peg_3605 or SEED_fig_6666666_304727_peg_4480 or (SEED_fig_6666666_304727_peg_1210 and SEED_fig_6666666_304727_peg_3605)

12. Murein crosslinking transpeptidase 1A:(A2pm->D-ala) (periplasm)
   Three linked disacharide pentapeptide murein units (uncrosslinked, middle of chain) -> 2 D-Alanine + Three disacharide linked murein units (pentapeptide crosslinked tetrapeptide (A2pm->D-ala) tetrapeptide corsslinked tetrapeptide (A2pm->D-ala)) (middle of chain)  (periplasm)
   Genes: SEED_fig_6666666_304727_peg_3585

13. Murein D,D-carboxypeptidase (murein5px4px4p) (periplasm), EC 3.4.16.4
   H2O + Three disacharide linked murein units (pentapeptide crosslinked tetrapeptide (A2pm->D-ala) tetrapeptide corsslinked tetrapeptide (A2pm->D-ala)) (middle of chain) -> D-Alanine + Three disacharide linked murein units (tetrapeptide crosslinked tetrapeptide (A2pm->D-ala) & tetrapeptide corsslinked tetrapeptide (A2pm->D-ala)) (middle of chain)  (periplasm)
   Genes: SEED_fig_6666666_304727_peg_1974 or SEED_fig_6666666_304727_peg_3550 or SEED_fig_6666666_304727_peg_3761